RNA degradation - Bifidobacterium catenulatum DSM 16992 = JCM 1194 = LMG 11043
KEGG pathway bcat03018
Organism: Bifidobacterium catenulatum DSM 16992 = JCM 1194 = LMG 11043 (Prokaryotes > Bacteria > Actinomycetota > Bifidobacterium)
The steps and any description are KEGG's general ones. This genome's genes are matched to them by orthology.
Only part of this genome's gene assignments is listed here.
Class: Genetic Information Processing > Folding, sorting and degradation

Genes:
- BBCT_0121: polyphosphate kinase [K00937; EC 2.7.4.1]
- BBCT_0244: polynucleotide phosphorylase/polyadenylase [K00962; EC 2.7.7.8]
- BBCT_0670: enolase [K01689; EC 4.2.1.11]
- BBCT_1513: transcription termination factor Rho [K03628]
- BBCT_0475: ATP-dependent DNA helicase RecQ [K03654; EC 5.6.2.4]
- BBCT_1595: molecular chaperone DnaK [K04043]
- BBCT_0568: chaperonin GroEL [K04077; EC 5.6.1.7]
- BBCT_0223: ribonuclease G [K08300; EC 3.1.26.12]
- BBCT_1340: ribonuclease J [K12574; EC 3.1.-.-]
